A KEGG organism pathway
Organism: Labrenzia sp. PHM005 (Prokaryotes > Bacteria > Alphaproteobacteria > Labrenzia)
The steps and any description are KEGG's general ones. This genome's genes are matched to them by orthology.

Reaction sequence 1:
Step 1: L-Serine => O-Acetyl-L-serine. L-Serine + Acetyl-CoA <=> O-Acetyl-L-serine + CoA (R00586, EC 2.3.1.30). Catalysed by serine O-acetyltransferase: cysE (FJ695_14720).
Step 2: O-Acetyl-L-serine + Hydrogen sulfide => L-Cysteine. O-Acetyl-L-serine + Hydrogen sulfide <=> L-Cysteine + Acetate (R00897, EC 2.5.1.47). Catalysed by cysteine synthase: cysK (FJ695_04605), FJ695_17475.

Reaction sequence 2:
Step 1: Sulfate <=> Adenylyl sulfate. ATP + Sulfate <=> Diphosphate + Adenylyl sulfate (R00529, EC 2.7.7.4). Catalysed by bifunctional enzyme CysN/CysC: cysN (FJ695_22855); sulfate adenylyltransferase subunit 2: cysD (FJ695_22860).
Step 2: Adenylyl sulfate => 3'-Phosphoadenylyl sulfate. ATP + Adenylyl sulfate <=> ADP + 3'-Phosphoadenylyl sulfate (R00509, EC 2.7.1.25). Catalysed by bifunctional enzyme CysN/CysC: cysN.
Step 3: 3'-Phosphoadenylyl sulfate => Sulfite. Thioredoxin + 3'-Phosphoadenylyl sulfate <=> Thioredoxin disulfide + Sulfite + Adenosine 3',5'-bisphosphate (R02021, EC 1.8.4.8). Catalysed by phosphoadenosine phosphosulfate reductase: FJ695_27285.
Step 4: Sulfite <=> Hydrogen sulfide. Hydrogen sulfide + 3 NADP+ + 3 H2O <=> Sulfite + 3 NADPH + 3 H+ (R00858, EC 1.8.1.2). Catalysed by sulfite reductase (NADPH) hemoprotein beta-component: FJ695_27290.

Reaction sequence 3 (genes listed for only part of it):
Step 1: S,S-Dimethyl-beta-propiothetin => 3-(Methylthio)propanoate. S,S-Dimethyl-beta-propiothetin + Tetrahydrofolate <=> 3-(Methylthio)propanoate + 5-Methyltetrahydrofolate (R10333, EC 2.1.1.269). Catalysed by dimethylsulfoniopropionate demethylase: FJ695_04260.
Step 2: 3-(Methylthio)propanoate => 3-(Methylthio)propanoyl-CoA. ATP + 3-(Methylthio)propanoate + CoA <=> AMP + Diphosphate + 3-(Methylthio)propanoyl-CoA (R10820, EC 6.2.1.44). Catalysed by 3-(methylthio)propionyl---CoA ligase: FJ695_02595, FJ695_04255, FJ695_07460.
Step 3: 3-(Methylthio)propanoyl-CoA => 3-(Methylthio)acryloyl-CoA. 3-(Methylthio)propanoyl-CoA + Acceptor <=> 3-(Methylthio)acryloyl-CoA + Reduced acceptor (R11130, EC 1.3.99.41). Catalysed by 3-(methylsulfanyl)propanoyl-CoA dehydrogenase: FJ695_25675, FJ695_24730.
Step 4: 3-(Methylthio)acryloyl-CoA => Methanethiol + Acetaldehyde. Reaction R10936. No gene is listed for this step.

Further reactions:
- Thiosulfate => Sulfate. Thiosulfate + 5 H2O + 8 Ferricytochrome c <=> 2 Sulfate + 8 Ferrocytochrome c + 10 H+ (R10151). Catalysed by L-cysteine S-thiosulfotransferase: soxA (FJ695_08785); L-cysteine S-thiosulfotransferase: soxX (FJ695_08800); S-sulfosulfanyl-L-cysteine sulfohydrolase: soxB (FJ695_08780); sulfane dehydrogenase subunit SoxC: soxC (FJ695_08775); sulfur-oxidizing protein SoxY: soxY (FJ695_08795); sulfur-oxidizing protein SoxZ: soxZ (FJ695_08790); S-disulfanyl-L-cysteine oxidoreductase SoxD: FJ695_08770.
- Hydrogen sulfide => Sulfur. Hydrogen sulfide + 2 Ferricytochrome c <=> Sulfur + 2 Ferrocytochrome c + 2 H+ (R09499, EC 1.8.2.3). Catalysed by sulfide dehydrogenase [flavocytochrome c] flavoprotein chain: FJ695_08760.
- S,S-Dimethyl-beta-propiothetin <=> Dimethyl sulfide + Acrylic acid (R02574, EC 4.4.1.3). Catalysed by dimethylpropiothetin dethiomethylase: FJ695_12150.
- 3'-Phosphoadenylyl sulfate => Adenylyl sulfate. 3'-Phosphoadenylyl sulfate + H2O <=> Adenylyl sulfate + Orthophosphate (R00508, EC 3.1.3.7). Catalysed by 3'(2'), 5'-bisphosphate nucleotidase: cysQ (FJ695_24140).
- O-Succinyl-L-homoserine + Hydrogen sulfide => Succinate + L-Homocysteine. O-Succinyl-L-homoserine + Hydrogen sulfide <=> L-Homocysteine + Succinate (R01288, EC 2.5.1.48, 2.5.1.-). Catalysed by cystathionine gamma-synthase: FJ695_19740; O-succinylhomoserine sulfhydrylase: FJ695_24840.
- Hydrogen sulfide => Polysulfide. n Hydrogen sulfide + n Quinone <=> Polysulfide + n Hydroquinone (R10152, EC 1.8.5.4). Catalysed by sulfide:quinone oxidoreductase: FJ695_02660.
- Sulfite => Sulfate. Sulfite + Quinone + H2O <=> Sulfate + Hydroquinone (R11487, EC 1.8.5.6). Catalysed by sulfite dehydrogenase (quinone) subunit SoeA: FJ695_02745; sulfite dehydrogenase (quinone) subunit SoeB: FJ695_02740; sulfite dehydrogenase (quinone) subunit SoeC: FJ695_02735.
- Thiosulfate => Sulfite. Thiosulfate + Cyanide ion <=> Sulfite + Thiocyanate (R01931, EC 2.8.1.1). Catalysed by thiosulfate/3-mercaptopyruvate sulfurtransferase: FJ695_19790, sseA (FJ695_17445).
- L-Homoserine => O-Succinyl-L-homoserine. Succinyl-CoA + L-Homoserine <=> CoA + O-Succinyl-L-homoserine (R01777, EC 2.3.1.46). Catalysed by homoserine O-acetyltransferase/O-succinyltransferase: FJ695_11100; homoserine O-succinyltransferase/O-acetyltransferase: FJ695_20260.

Other genes on the map:
- FJ695_09665: taurine ABC transporter substrate-binding protein [K15551]
- FJ695_09675: ABC transporter permease subunit [K15552]
- FJ695_09670: ABC transporter ATP-binding protein [K10831; EC 7.6.2.7]

The pathway described above: Sulfur metabolism - Labrenzia sp. PHM005
KEGG pathway labp00920
Class: Metabolism > Energy metabolism

Modules complete in this genome:
- Cysteine biosynthesis, serine => cysteine (M00021)
- Sulfur oxidation, SOX system, thiosulfate => sulfate (M00595)
